Tryptophan metabolism in Shigella flexneri VA 6
Subsystem of AGORA2 Shigella flexneri VA 6, a genome-scale metabolic model of Shigella flexneri VA 6, version 2.01. It holds 9 reactions and 12 genes.

1. Acetyl Coenzyme A C-Acetyltransferase (ACACT1r), EC 2.3.1.9
   2 Acetyl-CoA ⇌ Acetoacetyl-CoA + Coenzyme A  (cytosol)
   Genes: (SFVA6_RS07855 or SFVA6_RS02795) or (SFVA6_RS02795 or SFVA6_RS05710 or SFVA6_RS07855)

2. anthranilate synthase (ANS), EC 4.1.3.27
   chorismate + L-glutamine → anthranilate + L-glutamate + proton + Pyruvate  (cytosol)
   Genes: 766145.3.2103_2_5.peg or 766145.3.2104_1.peg

3. anthranilate phosphoribosyltransferase (ANPRT), EC 2.4.2.18
   anthranilate + 5-Phospho-alpha-D-ribose 1-diphosphate → Diphosphate + N-(5-Phospho-D-ribosyl)anthranilate  (cytosol)
   Genes: 766145.3.2103_2_5.peg

4. phosphoribosylanthranilate isomerase (PRAI), EC 5.3.1.24
   N-(5-Phospho-D-ribosyl)anthranilate ⇌ 1-(2-Carboxyphenylamino)-1-deoxy-D-ribulose 5-phosphate  (cytosol)
   Genes: 766145.3.2102_9_6.peg

5. indole-3-glycerol-phosphate synthase (IGPS), EC 4.1.1.48
   1-(2-Carboxyphenylamino)-1-deoxy-D-ribulose 5-phosphate + proton → C-(3-Indolyl)-glycerol 3-phosphate + Carbon dioxide + Water  (cytosol)
   Genes: 766145.3.2102_9_6.peg

6. tryptophan synthase (indoleglycerol phosphate) (TRPS1), EC 4.2.1.20
   C-(3-Indolyl)-glycerol 3-phosphate + L-serine → Glyceraldehyde 3-phosphate + Water + L-tryptophan  (cytosol)
   Genes: 766145.3.2100_10.peg or 766145.3.2101_11.peg

7. (1S,2R)-1-C-(indol-3-yl)glycerol 3-phosphate (TRPS3r), EC 4.2.1.20
   C-(3-Indolyl)-glycerol 3-phosphate ⇌ Glyceraldehyde 3-phosphate + Indole  (cytosol)
   Genes: SFVA6_RS12225 and SFVA6_RS12220

8. tryptophan synthase (indole) (TRPS2), EC 4.2.1.122, 4.2.1.20
   Indole + L-serine → Water + L-tryptophan  (cytosol)
   Genes: SFVA6_RS12225 and SFVA6_RS12220

9. anthranilate synthase 2 (ANS2), EC 4.1.3.27
   chorismate + Ammonium → anthranilate + Water + proton + Pyruvate  (cytosol)
   Genes: SFVA6_RS12205 and SFVA6_RS12210